Membrane Lipid Metabolism in Lactobacillus rapi DSM 19907 JCM 15042
Subsystem of EMBL GEMs Lactobacillus rapi DSM 19907 JCM 15042, a genome-scale metabolic model of Lactobacillus rapi DSM 19907 JCM 15042. It holds 46 reactions and 10 genes.
The model file names no subsystems; reactions are grouped by the subsystem or pathway that their identifiers have in BiGG, VMH, KEGG or MetaCyc, so a group may be only a fragment of its pathway.

- Flavin adenine dinucleotide oxidized + Hexanoyl-CoA (n-C6:0CoA) <-> Flavin adenine dinucleotide reduced + Trans-Hex-2-enoyl-CoA in the cytosol. Acyl-CoA dehydrogenase (hexanoyl-CoA) (EC 1.3.99.3), no gene assigned.
- (S)-3-Hydroxyhexanoyl-CoA <-> H2O + Trans-Hex-2-enoyl-CoA in the cytosol. 3-hydroxyacyl-CoA dehydratase (3-hydroxyhexanoyl-CoA) (EC 4.2.1.74), encoded by WP_054748810.1.
- Flavin adenine dinucleotide oxidized + Octanoyl-CoA (n-C8:0CoA) <-> Flavin adenine dinucleotide reduced + Trans-Oct-2-enoyl-CoA in the cytosol. Acyl-CoA dehydrogenase (octanoyl-CoA) (EC 1.3.99.3), no gene assigned.
- (S)-3-Hydroxyoctanoyl-CoA <-> H2O + Trans-Oct-2-enoyl-CoA in the cytosol. 3-hydroxyacyl-CoA dehydratase (3-hydroxyoctanoyl-CoA) (EC 4.2.1.74), encoded by WP_054748810.1.
- Dodecanoyl-CoA (n-C12:0CoA) + Flavin adenine dinucleotide oxidized -> Trans-Dodec-2-enoyl-CoA + Flavin adenine dinucleotide reduced in the cytosol. Acyl-CoA dehydrogenase (dodecanoyl-CoA) (EC 1.3.99.3), no gene assigned.
- (S)-3-Hydroxydodecanoyl-CoA <-> Trans-Dodec-2-enoyl-CoA + H2O in the cytosol. 3-hydroxyacyl-CoA dehydratase (3-hydroxydodecanoyl-CoA) (EC 4.2.1.74), encoded by WP_054748810.1.
- Flavin adenine dinucleotide oxidized + Tetradecanoyl-CoA (n-C14:0CoA) <-> Flavin adenine dinucleotide reduced + Trans-Tetradec-2-enoyl-CoA in the cytosol. Acyl-CoA dehydrogenase (tetradecanoyl-CoA) (EC 1.3.99.3), no gene assigned.
- Tetradecenoyl-CoA (n-C14:1CoA) <-> Trans-Tetradec-2-enoyl-CoA in the cytosol. 3-cis-2-trans-enoyl-CoA isomerase (EC 5.3.3.8), encoded by WP_054748810.1.
- (S)-3-Hydroxytetradecanoyl-CoA <-> H2O + Trans-Tetradec-2-enoyl-CoA in the cytosol. 3-hydroxyacyl-CoA dehydratase (3-hydroxytetradecanoyl-CoA) (EC 4.2.1.74), encoded by WP_054748810.1.
- Hexadecenoyl-CoA (n-C16:1CoA) <-> Trans-Hexadec-2-enoyl-CoA in the cytosol. 3-cis-2-trans-enoyl-CoA isomerase (EC 5.3.3.8), encoded by WP_054748810.1.
- (S)-3-Hydroxyhexadecanoyl-CoA <-> H2O + Trans-Hexadec-2-enoyl-CoA in the cytosol. 3-hydroxyacyl-CoA dehydratase (3-hydroxyhexadecanoyl-CoA) (EC 4.2.1.74), encoded by WP_054748810.1.
- Octadecenoyl-CoA (n-C18:1CoA) <-> Trans-Octadec-2-enoyl-CoA in the cytosol. 3-cis-2-trans-enoyl-CoA isomerase (EC 5.3.3.8), encoded by WP_054748810.1.
- (S)-3-Hydroxyoctadecanoyl-CoA <-> H2O + Trans-Octadec-2-enoyl-CoA in the cytosol. 3-hydroxyacyl-CoA dehydratase (3-hydroxyoctadecanoyl-CoA) (EC 4.2.1.134), encoded by WP_054748810.1.
- 2 Acetyl-CoA <-> Acetoacetyl-CoA + Coenzyme A in the cytosol. Acetyl-CoA C-acetyltransferase (EC 2.3.1.9), encoded by WP_056982523.1.
- Acetoacetyl-CoA + H+ + Nicotinamide adenine dinucleotide - reduced <-> (S)-3-Hydroxybutanoyl-CoA + Nicotinamide adenine dinucleotide in the cytosol. 3-hydroxyacyl-CoA dehydrogenase (acetoacetyl-CoA) (EC 1.1.1.35), encoded by WP_054748810.1.
- (S)-3-Hydroxybutanoyl-CoA <-> Crotonoyl-CoA + H2O in the cytosol. 3-hydroxyacyl-CoA dehydratase (3-hydroxybutanoyl-CoA) (EC 4.2.1.55), encoded by WP_054748810.1.
- (S)-3-Hydroxybutanoyl-CoA + Nicotinamide adenine dinucleotide -> Acetoacetyl-CoA + H+ + Nicotinamide adenine dinucleotide - reduced in the cytosol. 3-hydroxyacyl-CoA dehydrogenase (acetoacetyl-CoA) (EC 1.1.1.35), encoded by WP_054748810.1.
- Acetyl-CoA + Butanoyl-CoA <-> 3-Oxohexanoyl-CoA + Coenzyme A in the cytosol. Acetyl-CoA C-acyltransferase (butanoyl-CoA) (r) (EC 2.3.1.9), encoded by WP_056982523.1.
- 3-Oxohexanoyl-CoA + H+ + Nicotinamide adenine dinucleotide - reduced <-> (S)-3-Hydroxyhexanoyl-CoA + Nicotinamide adenine dinucleotide in the cytosol. 3-hydroxyacyl-CoA dehydrogenase (3-oxohexanoyl-CoA) (EC 1.1.1.35), encoded by WP_054748810.1.
- (S)-3-Hydroxyhexanoyl-CoA + Nicotinamide adenine dinucleotide -> 3-Oxohexanoyl-CoA + H+ + Nicotinamide adenine dinucleotide - reduced in the cytosol. 3-hydroxyacyl-CoA dehydrogenase (3-oxohexanoyl-CoA) (EC 1.1.1.35), encoded by WP_054748810.1.
- Acetyl-CoA + Hexanoyl-CoA (n-C6:0CoA) <-> 3-Oxooctanoyl-CoA + Coenzyme A in the cytosol. Acetyl-CoA C-acyltransferase (hexanoyl-CoA) (r) (EC 2.3.1.9), encoded by WP_056982523.1.
- 3-Oxooctanoyl-CoA + H+ + Nicotinamide adenine dinucleotide - reduced <-> (S)-3-Hydroxyoctanoyl-CoA + Nicotinamide adenine dinucleotide in the cytosol. 3-hydroxyacyl-CoA dehydrogenase (3-oxooctanoyl-CoA) (EC 1.1.1.35), encoded by WP_054748810.1.
- (S)-3-Hydroxyoctanoyl-CoA + Nicotinamide adenine dinucleotide -> 3-Oxooctanoyl-CoA + H+ + Nicotinamide adenine dinucleotide - reduced in the cytosol. 3-hydroxyacyl-CoA dehydrogenase (3-oxooctanoyl-CoA) (EC 1.1.1.35), encoded by WP_054748810.1.
- Acetyl-CoA + Octanoyl-CoA (n-C8:0CoA) <-> 3-Oxodecanoyl-CoA + Coenzyme A in the cytosol. Acetyl-CoA C-acyltransferase (octanoyl-CoA) (r) (EC 2.3.1.9), encoded by WP_056982523.1.
- 3-Oxodecanoyl-CoA + H+ + Nicotinamide adenine dinucleotide - reduced <-> (S)-3-Hydroxydecanoyl-CoA + Nicotinamide adenine dinucleotide in the cytosol. 3-hydroxyacyl-CoA dehydrogenase (3-oxodecanoyl-CoA) (EC 1.1.1.35), encoded by WP_054748810.1.
- (S)-3-Hydroxydecanoyl-CoA <-> Trans-Dec-2-enoyl-CoA + H2O in the cytosol. 3-hydroxyacyl-CoA dehydratase (3-hydroxydecanoyl-CoA) (EC 4.2.1.74), encoded by WP_054748810.1.
- Decanoyl-CoA (n-C10:0CoA) + Flavin adenine dinucleotide oxidized <-> Trans-Dec-2-enoyl-CoA + Flavin adenine dinucleotide reduced in the cytosol. Acyl-CoA dehydrogenase (decanoyl-CoA) (EC 1.3.99.3), no gene assigned.
- (S)-3-Hydroxydecanoyl-CoA + Nicotinamide adenine dinucleotide -> 3-Oxodecanoyl-CoA + H+ + Nicotinamide adenine dinucleotide - reduced in the cytosol. 3-hydroxyacyl-CoA dehydrogenase (3-oxodecanoyl-CoA) (EC 1.1.1.35), encoded by WP_054748810.1.
- 3-Oxododecanoyl-CoA + Coenzyme A -> Acetyl-CoA + Decanoyl-CoA (n-C10:0CoA) in the cytosol. Acetyl-CoA C-acyltransferase (decanoyl-CoA) (r) (EC 2.3.1.9), encoded by WP_056982523.1.
- Acetyl-CoA + Dodecanoyl-CoA (n-C12:0CoA) <-> 3-Oxotetradecanoyl-CoA + Coenzyme A in the cytosol. Acetyl-CoA C-acyltransferase (dodecanoyl-CoA) (r) (EC 2.3.1.9), encoded by WP_056982523.1.
- 3-Oxotetradecanoyl-CoA + H+ + Nicotinamide adenine dinucleotide - reduced <-> (S)-3-Hydroxytetradecanoyl-CoA + Nicotinamide adenine dinucleotide in the cytosol. 3-hydroxyacyl-CoA dehydrogenase (3-oxotetradecanoyl-CoA) (EC 1.1.1.35), encoded by WP_054748810.1.
- (S)-3-Hydroxytetradecanoyl-CoA + Nicotinamide adenine dinucleotide -> 3-Oxotetradecanoyl-CoA + H+ + Nicotinamide adenine dinucleotide - reduced in the cytosol. 3-hydroxyacyl-CoA dehydrogenase (3-oxotetradecanoyl-CoA) (EC 1.1.1.35), encoded by WP_054748810.1.
- Acetyl-CoA + Tetradecanoyl-CoA (n-C14:0CoA) <-> 3-Oxohexadecanoyl-CoA + Coenzyme A in the cytosol. Acetyl-CoA C-acyltransferase (tetradecanoyl-CoA) (r) (EC 2.3.1.9), encoded by WP_056982523.1.
- 3-Oxohexadecanoyl-CoA + H+ + Nicotinamide adenine dinucleotide - reduced <-> (S)-3-Hydroxyhexadecanoyl-CoA + Nicotinamide adenine dinucleotide in the cytosol. 3-hydroxyacyl-CoA dehydrogenase (3-oxohexadecanoyl-CoA) (EC 1.1.1.35), encoded by WP_054748810.1.
- (S)-3-Hydroxyhexadecanoyl-CoA + Nicotinamide adenine dinucleotide -> 3-Oxohexadecanoyl-CoA + H+ + Nicotinamide adenine dinucleotide - reduced in the cytosol. 3-hydroxyacyl-CoA dehydrogenase (3-oxohexadecanoyl-CoA) (EC 1.1.1.35), encoded by WP_054748810.1.
- 3-Oxooctadecanoyl-CoA + Coenzyme A <-> Acetyl-CoA + Palmitoyl-CoA (n-C16:0CoA) in the cytosol. Acetyl-CoA acyltransferase (hexadecanoyl-CoA), (r), encoded by WP_056982523.1.
- Acetyl-CoA + ATP + Bicarbonate -> ADP + H+ + Malonyl-CoA + Phosphate in the cytosol. Acetyl-CoA carboxylase (EC 6.4.1.2), encoded by WP_054747133.1 and WP_054747135.1 and WP_054747137.1 and WP_056983171.1.
- Acyl carrier protein + Malonyl-CoA <-> Coenzyme A + Malonyl-[acyl-carrier protein] in the cytosol. Malonyl-CoA-ACP transacylase (EC 2.3.1.86), encoded by WP_054747141.1 and WP_054747143.1.
- Acetyl-ACP + H+ + Malonyl-[acyl-carrier protein] -> Acyl carrier protein + Acetoacetyl-ACP + CO2 in the cytosol. Beta-ketoacyl-ACP synthase (EC 2.3.1.86), encoded by WP_056983176.1 or WP_056983181.1.
- Acyl carrier protein + Acetyl-CoA <-> Acetyl-ACP + Coenzyme A in the cytosol. Acetyl-CoA ACP transacylase (EC 2.3.1.86), encoded by WP_056983176.1 or WP_056983181.1 or (WP_054747143.1 and WP_056983181.1).
- Acetyl-CoA + H+ + Malonyl-[acyl-carrier protein] -> Acetoacetyl-ACP + CO2 + Coenzyme A in the cytosol. Beta-ketoacyl-ACP synthase (2) (EC 2.3.1.180), encoded by WP_056983176.1 or WP_056983181.1.
- H+ + Malonyl-[acyl-carrier protein] -> Acetyl-ACP + CO2 in the cytosol. Malonyl-ACP decarboxylase (EC 4.1.1.87), encoded by WP_056983176.1 or WP_056983181.1.
- 3-Oxododecanoyl-CoA + H+ + Nicotinamide adenine dinucleotide - reduced <-> (S)-3-Hydroxydodecanoyl-CoA + Nicotinamide adenine dinucleotide in the cytosol. 3-hydroxyacyl-CoA dehydrogenase (3-oxododecanoyl-CoA) (EC 1.1.1.35), encoded by WP_054748810.1.
- (S)-3-Hydroxydodecanoyl-CoA + Nicotinamide adenine dinucleotide -> 3-Oxododecanoyl-CoA + H+ + Nicotinamide adenine dinucleotide - reduced in the cytosol. 3-hydroxyacyl-CoA dehydrogenase (3-oxododecanoyl-CoA) (EC 1.1.1.35), encoded by WP_054748810.1.
- 3-Oxooctadecanoyl-CoA + H+ + Nicotinamide adenine dinucleotide - reduced <-> (S)-3-Hydroxyoctadecanoyl-CoA + Nicotinamide adenine dinucleotide in the cytosol. 3-hydroxyacyl-CoA dehydrogenase (3-oxooctadecanoyl-CoA), peroxisomal (EC 1.1.1.35), encoded by WP_054748810.1.
- (S)-3-Hydroxyoctadecanoyl-CoA + Nicotinamide adenine dinucleotide -> 3-Oxooctadecanoyl-CoA + H+ + Nicotinamide adenine dinucleotide - reduced in the cytosol. 3-hydroxyacyl-CoA dehydrogenase (3-oxooctadecanoyl-CoA) (EC 1.1.1.35), encoded by WP_054748810.1.

Genes: WP_056982523.1, WP_054747133.1, WP_054747135.1, WP_054747137.1, WP_056983171.1, WP_056983176.1, WP_056983181.1, WP_054747143.1, WP_054748810.1, WP_054747141.1